Extracellular exchange in Acinetobacter baumannii strain 470.3347
Subsystem of iCN718 strain model 470.3347, a genome-scale metabolic model of Acinetobacter baumannii strain 470.3347. It holds 119 reactions.

Boundary reactions, extracellular space, both ways: CO2; Sodium; Nitrite; O2; H+; Maltose C12H22O11; D-Fructose; D-Glucose; D Gluconate C6H11O7; D-Mannitol; N-Acetyl-D-glucosamine; Sucrose C12H22O11; Trehalose; D-Glycerate 2-phosphate; 3-Phospho-D-glycerate; Acetate; 2-Oxoglutarate; Citrate; Formate; Fumarate; Succinate; Isocitrate; L-Malate; Glycolate C2H3O3; Nitrate; Phosphate; Sulfate; L-Alanine; L-Arginine; L-Asparagine; L-Aspartate; L-Cysteine; D-Alanine; D-Glutamate; L-Glutamine; L-Glutamate; Glycine; L-Histidine; L-Isoleucine; L-Leucine; L-Lysine; L-Methionine; L-Phenylalanine; L-Proline; L-Serine; L-Threonine; L-Tryptophan; L-Tyrosine; L-Valine; D-Serine; Ornithine; Putrescine; Spermidine; Urea CH4N2O; Choline C5H14NO; Adenosine; Cytidine; Deoxyadenosine; Deoxycytidine; Deoxyguanosine; Thymidine C10H14N2O5; Deoxyuridine; Guanosine; Uridine; Cytosine; Xanthine; Uracil; Taurine C2H7NO3S; Ethanolamine; Glycine betaine; Benzoate; Ammonium; Chloride; Magnesium; H2O; L-Arabinose; D-Glucarate; D-Galactose; D-Mannose; Galactitol; D-Sorbitol; Glycerol; L-Fucose; D-Gluconate; Glycerol 3-phosphate; D-Xylose; L-Lactate; D-Glucose 6-phosphate; D-Ribose; L-Rhamnose; Melibiose C12H22O11; D-Aspartate; D-Glucosamine; 1,3-Propanediol; 2-Oxobutanoate; L-tartrate; D-Glucose 1-phosphate; D-Fructose 6-phosphate; Beta Methylglucoside C7H14O6; Ribitol; Maltotriose C18H32O16; Myo-Inositol; Propionate (n-C3:0); D-Galactarate; Glyoxylate; Inosine; Gly glu L C7H11N2O5; Acetoacetate; N-Acetyl-D-mannosamine; D-Malate; 4 Hydroxyphenylacetic acid C8H8O3; 3 Hydroxyphenylacetic acid C8H8O3; Tyramine; D-Allose; L-Lyxose; Pyruvate; D-Galacturonate; Phenethylamine; Lactose C12H22O11.